Porphyrin and chlorophyll metabolism in an organism or community that the file does not name
Subsystem of Pseudomonas_SEED_model (YongNie-PKU/GSMM-models), a genome-scale metabolic model of an organism or community that the file does not name. It holds 29 reactions and 21 genes.
The model file names no subsystems; reactions are grouped by the subsystem or pathway that their identifiers have in BiGG, VMH, KEGG or MetaCyc, so a group may be only a fragment of its pathway.

- 4 H+ + UroporphyrinogenI <-> 4 CO2 + CoproporphyrinogenI in the cytosol_0. Uroporphyrinogen I carboxy-lyase (EC 4.1.1.37), encoded by ENSB:P5-6IyF7rb3oB2e.
- 2 5-Aminolevulinate -> 2 H2O + H+ + Porphobilinogen in the cytosol_0. 5 aminolevulinate hydro lyase adding 5 aminolevulinate and cyclizing porphobilinogen forming (EC 4.2.1.24), encoded by ENSB:39DBGDCGhxj5VAb.
- H2O + 4 Porphobilinogen -> 4 NH3 + Hydroxymethylbilane in the cytosol_0. porphobilinogen 4 2 carboxyethyl 3 carboxymethylpyrrol 2 ylmethyltransferase hydrolysing (EC 2.5.1.61, 4.3.1.8), encoded by ENSB:-lfyftW-obT43nr.
- Hydroxymethylbilane <-> H2O + UroporphyrinogenIII in the cytosol_0. Hydroxymethylbilane hydro-lyase(cyclizing) (EC 4.2.1.75), encoded by ENSB:liC2bZKLra4QTtP or ENSB:GLVSpW1SQUT_vhm.
- 4 H+ + UroporphyrinogenIII <-> 4 CO2 + CoproporphyrinogenIII in the cytosol_0. Uroporphyrinogen-III carboxy-lyase (EC 4.1.1.37), encoded by ENSB:P5-6IyF7rb3oB2e.
- 2 S-Adenosyl-L-methionine + CoproporphyrinogenIII <-> 2 CO2 + 2 L-Methionine + ProtoporphyrinogenIX + 2 5'-Deoxyadenosine in the cytosol_0. coproporphyrinogen III S adenosyl L methionine oxidoreductasedecarboxylating (EC 1.3.98.3, 1.3.99.22), encoded by ENSB:YGb1BvJig-vkvEJ.
- O2 + 2 H+ + CoproporphyrinogenIII <-> 2 H2O + 2 CO2 + ProtoporphyrinogenIX in the cytosol_0. Coproporphyrinogen:oxygen oxidoreductase(decarboxylating) (EC 1.3.3.3), encoded by ENSB:lok1RDSFbylhQs-.
- H+ + L-Threonine phosphate -> CO2 + (R)-1-Aminopropan-2-yl phosphate in the cytosol_0. L-threonine-O-3-phosphate carboxy-lyase (EC 4.1.1.81), encoded by ENSB:jp3LLdpZ-OZmvuD.
- ATP + (R)-1-Aminopropan-2-yl phosphate + Adenosylcobyric acid <-> ADP + Phosphate + H+ + Adenosyl cobinamide phosphate in the cytosol_0. adenosylcobyric acid:(R)-1-aminopropan-2-yl phosphate ligase (EC 6.3.1.10), encoded by ENSB:KtkLv6OsInFkjtS.
- ATP + Adenosyl cobinamide <-> ADP + H+ + Adenosyl cobinamide phosphate in the cytosol_0. Adenosyl cobinamide kinase (EC 2.7.1.156), encoded by ENSB:Xl33JaU6KQRSv-F.
- GTP + Adenosyl cobinamide phosphate <-> PPi + H+ + Adenosylcobinamide-GDP in the cytosol_0. Adenosyl cobinamide phosphate guanyltransferase (EC 2.7.7.62), encoded by ENSB:Xl33JaU6KQRSv-F.
- alpha-Ribazole + Adenosylcobinamide-GDP <-> H+ + GMP + Calomide in the cytosol_0. Adenosylcobalamin 5'-phosphate synthase (EC 2.7.8.26), encoded by ENSB:btDRBgggtPKrD2E.
- GTP + Adenosyl cobinamide <-> GDP + H+ + Adenosyl cobinamide phosphate in the cytosol_0. rxn04413 (EC 2.7.1.156), encoded by ENSB:Xl33JaU6KQRSv-F.
- 2 H+ + Cobalt-precorrin 8 <-> Cobyrinate in the cytosol_0. precorrin-8X methylmutase (EC 5.4.1.2, 5.4.99.60), encoded by ENSB:s_vixUJqAhfWrSb or ENSB:lFDPcwkJBBv_p5o.
- FMNH2 + 2 Cob(II)yrinate diamide <-> FMN + 3 H+ + 2 Cob(I)yrinate diamide in the cytosol_0. cob(II)yrinic acid-a,c-diamide:FMN oxidoreductase (EC 1.16.8.1), encoded by ENSB:s5LVX7Gxow0C7cN.
- ATP + H+ + Cob(I)yrinate diamide <-> Triphosphate + Adenosyl cobyrinate diamide in the cytosol_0. ATP:cob(I)yrinic acid-a,c-diamide Cobeta-adenosyltransferase (EC 2.5.1.17), encoded by ENSB:QNE3EIIu92Y75I_.
- ATP + H+ + Cobinamide <-> Triphosphate + Adenosyl cobinamide in the cytosol_0. ATP:cobinamide Cobeta-adenosyltransferase (EC 2.5.1.17), encoded by ENSB:QNE3EIIu92Y75I_.
- ATP + 1-Aminopropan-2-ol + Adenosylcobyric acid <-> ADP + Phosphate + H+ + Adenosyl cobinamide in the cytosol_0. adenosylcobyric acid:(R)-1-aminopropan-2-ol ligase (ADP-forming) (EC 6.3.1.10), encoded by ENSB:KtkLv6OsInFkjtS.
- 4 H2O + 4 ATP + 4 L-Glutamine + Adenosyl cobyrinate diamide <-> 4 ADP + 4 Phosphate + 4 L-Glutamate + 4 H+ + Adenosylcobyric acid in the cytosol_0. adenosylcobyric acid synthase (glutamine-hydrolysing) (EC 6.3.5.10), encoded by ENSB:w1BTkqkfroZZF-E.
- ATP + L-Glutamate + tRNA-Glu -> PPi + AMP + H+ + L-Glutamyl-tRNA-Glu in the cytosol_0. L-Glutamate:tRNA(Glu) ligase (AMP-forming) (EC 6.1.1.17, 6.1.1.24), encoded by ENSB:GmWcvU1Zlk_uT66.
- NADPH + H+ + L-Glutamyl-tRNA-Glu <-> NADP + L-Glutamate1-semialdehyde + tRNA-Glu in the cytosol_0. L glutamate semialdehyde NADP plus oxidoreductaseL glutamyl tRNAGlu forming (EC 1.2.1.70), encoded by ENSB:FyXCv-2mlaja1_o.
- Nicotinate ribonucleotide + Dimethylbenzimidazole <-> H+ + Niacin + alpha-Ribazole 5'-phosphate in the cytosol_0. Nicotinate nucleotide dimethylbenzimidazole phospho D ribosyltransferase (EC 2.4.2.21), encoded by ENSB:09vwBlaoQtXzGam.
- H2O + alpha-Ribazole 5'-phosphate -> Phosphate + alpha-Ribazole in the cytosol_0. alpha-ribazole 5-phosphate phosphatase (EC 3.1.3.73), encoded by ENSB:66K92-3Sa0Y6JJ8.
- 3 H+ + Precorrin 8 <-> Hydrogenobyrinate in the cytosol_0. Precorrin 8X 11,12-methylmutase (EC 5.4.1.2, 5.4.99.61), encoded by ENSB:s_vixUJqAhfWrSb or ENSB:lFDPcwkJBBv_p5o.
- 6 H2O + 2 Protoporphyrin -> 3 O2 + 2 ProtoporphyrinogenIX in the cytosol_0. Protoporphyrinogen-IX:oxygen oxidoreductase (EC 1.3.3.4), encoded by unknown gene.
- Precorrin 2 + NAD -> NADH + 2 H+ + Sirohydrochlorin in the cytosol_0. S-Adenosyl-L-methionine:uroporphyrin-III C-methyltransferase (EC 1.3.1.76), encoded by unknown gene.
- Fe2+ + Sirohydrochlorin -> 2 H+ + Siroheme in the cytosol_0. S-Adenosyl-L-methionine:uroporphyrin-III C-methyltransferase (EC 4.99.1.4), encoded by unknown gene.
- 2 H2O + 4 fe3 -> 4 Fe2+ + O2 + 4 H+ in the cytosol_0. Fe(II):oxygen oxidoreductase (EC 1.16.3.1), encoded by unknown gene.
- Protoporphyrin + Fe2+ <-> Heme + 2 H+ in the cytosol_0. protoheme ferro lyase protoporphyrin forming (EC 4.99.1.1), encoded by ENSB:p9sRL3OpYe66bTw.

Genes: ENSB:P5-6IyF7rb3oB2e, ENSB:KtkLv6OsInFkjtS, ENSB:-lfyftW-obT43nr, ENSB:liC2bZKLra4QTtP, ENSB:GLVSpW1SQUT_vhm, ENSB:QNE3EIIu92Y75I_, ENSB:GmWcvU1Zlk_uT66, ENSB:39DBGDCGhxj5VAb, ENSB:jp3LLdpZ-OZmvuD, ENSB:Xl33JaU6KQRSv-F, ENSB:w1BTkqkfroZZF-E, ENSB:s_vixUJqAhfWrSb, ENSB:lFDPcwkJBBv_p5o, ENSB:YGb1BvJig-vkvEJ, ENSB:s5LVX7Gxow0C7cN, ENSB:66K92-3Sa0Y6JJ8, ENSB:lok1RDSFbylhQs-, ENSB:btDRBgggtPKrD2E, ENSB:09vwBlaoQtXzGam, ENSB:FyXCv-2mlaja1_o, ENSB:p9sRL3OpYe66bTw